De Novo Triacylglycerol Biosynthesis TG(20:4(5Z,8Z,11Z,14Z)/22:4(7Z,10Z,13Z,16Z)/18:4(6Z,9Z,12Z,15Z)) (SMP0138008)

Organism: Mus musculus
Category: Metabolite Pathway / Metabolic

Reactions among these elements:
1. Dihydroxyacetone phosphate + NADH => Glycerol 3-phosphate + NAD; catalysed by Glycerol-3-phosphate dehydrogenase [NAD(+)], cytoplasmic (Gpd1)
2. Arachidonyl-CoA + Glycerol 3-phosphate => Coenzyme A + LysoPA(20:4(5Z,8Z,11Z,14Z)/0:0); catalysed by Glycerol-3-phosphate acyltransferase (Gpam)
3. LysoPA(20:4(5Z,8Z,11Z,14Z)/0:0) + Adrenoyl-CoA => Coenzyme A + PA(20:4(5Z,8Z,11Z,14Z)/22:4(7Z,10Z,13Z,16Z)); catalysed by 1-Acyl-sn-glycerol-3-phosphate acyltransferase (Agpat2)
4. PA(20:4(5Z,8Z,11Z,14Z)/22:4(7Z,10Z,13Z,16Z)) + Water => DG(20:4(5Z,8Z,11Z,14Z)/22:4(7Z,10Z,13Z,16Z)/0:0) + Phosphate; catalysed by Phosphatidate phosphatase (Lpin1)
5. DG(20:4(5Z,8Z,11Z,14Z)/22:4(7Z,10Z,13Z,16Z)/0:0) + Stearidonoyl-CoA => TG(20:4(5Z,8Z,11Z,14Z)/22:4(7Z,10Z,13Z,16Z)/18:4(6Z,9Z,12Z,15Z)) + Coenzyme A; catalysed by Diacylglycerol O-acyltransferase

Proteins:
Glycerol-3-phosphate dehydrogenase [NAD(+)], cytoplasmic (Gpd1, P13707); Glycerol-3-phosphate dehydrogenase [NAD(+)], cytoplasmic (Gpd1, Q5DTS5); Glycerol-3-phosphate acyltransferase; 1-acyl-sn-glycerol-3-phosphate acyltransferase

Genes in the diagram:
Gpam, Agpat1, Lpin1, Dgat1

Metabolites:
Adrenoyl-CoA; Arachidonyl-CoA; Coenzyme A; DG(20:4(5Z,8Z,11Z,14Z)/22:4(7Z,10Z,13Z,16Z)/0:0); Dihydroxyacetone phosphate; Glycerol 3-phosphate; Hydrogen Ion; LysoPA(20:4(5Z,8Z,11Z,14Z)/0:0); NAD; NADH; PA(20:4(5Z,8Z,11Z,14Z)/22:4(7Z,10Z,13Z,16Z)); Phosphate; Stearidonoyl-CoA; TG(20:4(5Z,8Z,11Z,14Z)/22:4(7Z,10Z,13Z,16Z)/18:4(6Z,9Z,12Z,15Z)); Water

Description:
A triglyceride (TG, triacylglycerol, TAG, or triacylglyceride) is an ester derived from glycerol and three fatty acids. Triglycerides are the main constituents of body fat in humans and other animals, as well as vegetable fat. They are also present in the blood to enable the bidirectional transference of adipose fat and blood glucose from the liver, and are a major component of human skin oils. (Wikipedia) De novo biosynthesis of triglycerides is also known as the phosphatidic acid pathway, and it is mainly associated with the liver and adipose tissue. All membrane-localized enzymes are coloured dark green in the image. First, dihydroxyacetone phosphate (or glycerone phosphate) from glycolysis is used by the cytosolic enzyme glycerol-3-phosphate dehydrogenase [NAD(+)] to synthesize sn-glycerol 3-phosphate. Second, the mitochondrial outer membrane enzyme glycerol-3-phosphate acyltransferase esterifies an acyl-group to the sn-1 position of sn-glycerol 3-phosphate to form 1-acyl-sn-glycerol 3-phosphate (lysophosphatidic acid or LPA). The next three steps are localized to the endoplasmic reticulum membrane. The enzyme 1-acyl-sn-glycerol-3-phosphate acyltransferase converts LPA into phosphatidic acid (1,2-diacyl-sn-glycerol 3-phosphate) by esterifying an acyl-group to the sn-2 position of the glycerol backbone. Next, magnesium-dependent phosphatidate phosphatase catalyzes the conversion of phosphatidic acid into diacylglycerol. Last, the enzyme diacylglycerol O-acyltransferase synthesizes triacylglycerol from diacylglycerol and a fatty acyl-CoA.

References:
PMID 3027100, PMID 3755721, PMID 3015943, PMID 1721057, PMID 16682971, PMID 16141072, PMID 9299423, PMID 14656967, PMID 15367102, PMID 11792863, PMID 11138012, PMID 9789033